Pathway: Streptomycin biosynthesis - Thermococcus sp. AM4
KEGG pathway tha00521
Organism: Thermococcus sp. AM4 (Prokaryotes > Archaea > Methanobacteriota > Thermococcus)
Derived from the reference map by orthology, which does not show that the pathway is active here.
Class: Metabolism > Biosynthesis of other secondary metabolites

Streptomycin is an aminocyclitol-aminoglycoside antibiotic produced by Streptomyces griseus. Streptomycin consists of aminocyclitol (streptidine), 6-deoxyhexose (streptose), and N-methyl-L-glucosamine moieties, which are formed by independent biosynthetic pathways. All of the moieties are derived from D-glucose. The streptidine moiety is synthesized via myo-inositol, which is then oxidized at C-1 and transaminated to give scyllo-inosamine. After phosphorylation, the compound is transamidinated by arginine. The same procedure is repeated at the C-3 position. The streptose moiety is made from D-glucose via a dTDP-glucose pathway. The exact biosynthetic route for the N-methyl-L-glucosamine moiety is unknown, though the biosynthetic gene cluster have been proposed.

## dTDP-L-Rha biosynthesis, Glc-1P => dTDP-L-Rha (module M00793, complete in this genome)
Step 1: D-Glucose 1-phosphate => dTDP-glucose. dTTP + D-Glucose 1-phosphate <=> Diphosphate + dTDP-glucose (R02328, EC 2.7.7.24). Catalysed by glucose-1-phosphate thymidylyltransferase: TAM4_181, TAM4_299; UDP-N-acetylglucosamine diphosphorylase / glucose-1-phosphate thymidylyltransferase / UDP-N-acetylgalactosamine diphosphorylase / glucosamine-1-phosphate N-acetyltransferase / galactosamine-1-phosphate N-acetyltransferase: TAM4_697.
Step 2: dTDP-glucose => dTDP-4-oxo-6-deoxy-D-glucose. dTDP-glucose <=> dTDP-4-oxo-6-deoxy-D-glucose + H2O (R06513, EC 4.2.1.46). Catalysed by dTDP-glucose 4,6-dehydratase: TAM4_102.
Step 3: dTDP-4-oxo-6-deoxy-D-glucose <=> dTDP-4-dehydro-beta-L-rhamnose (R06514, EC 5.1.3.13). Catalysed by dTDP-4-dehydrorhamnose 3,5-epimerase: TAM4_26.
Step 4: dTDP-4-dehydro-beta-L-rhamnose => dTDP-L-rhamnose. dTDP-L-rhamnose + NADP+ <=> dTDP-4-dehydro-beta-L-rhamnose + NADPH + H+ (R02777, EC 1.1.1.133). Catalysed by dTDP-4-dehydrorhamnose reductase: TAM4_308.

## Further reactions
- D-Glucose 1-phosphate <=> D-Glucose 6-phosphate (R08639, EC 5.4.2.2). Catalysed by phosphomannomutase / phosphoglucomutase: TAM4_546.
- D-Glucose 6-phosphate <=> 1D-myo-Inositol 3-phosphate (R07324, EC 5.5.1.4). Catalysed by myo-inositol-1-phosphate synthase: TAM4_329.
- 1D-myo-Inositol 3-phosphate => myo-Inositol. 1D-myo-Inositol 3-phosphate + H2O <=> myo-Inositol + Orthophosphate (R01187, EC 3.1.3.25). Catalysed by myo-inositol-1(or 4)-monophosphatase: TAM4_1800.

## Compounds on the reference map, across all species
D-Glucose; D-Glucose 6-phosphate; D-Glucose 1-phosphate; myo-Inositol; Streptomycin; dTDP-4-dehydro-beta-L-rhamnose; 2,4,6/3,5-Pentahydroxycyclohexanone; dTDP-glucose; Streptidine 6-phosphate; Streptomycin 6-phosphate; 1-Amino-1-deoxy-scyllo-inositol; Dihydrostreptomycin 6-phosphate; 1-Amino-1-deoxy-scyllo-inositol 4-phosphate; 1-Guanidino-1-deoxy-scyllo-inositol 4-phosphate; 1D-1-Guanidino-3-amino-1,3-dideoxy-scyllo-inositol; dTDP-L-rhamnose; dTDP-L-dihydrostreptose; 1D-myo-Inositol 3-phosphate; 1-Guanidino-1-deoxy-scyllo-inositol; 1D-1-Guanidino-1-deoxy-3-dehydro-scyllo-inositol; O-(1->4)-alpha-L-Dihydrostreptosyl-streptidine 6-phosphate; NDP-N-methyl-L-glucosamine; N1-Amidinostreptamine 6-phosphate; dTDP-4-oxo-6-deoxy-D-glucose

## Modules complete in this genome
- dTDP-L-Rha biosynthesis, Glc-1P => dTDP-L-Rha (M00793)

## Related pathways
- Polyketide sugar unit biosynthesis
